ubiquinol-8 biosynthesis (eukaryotic) in Bacillus thuringiensis
Subsystem of 1428.0 (lanl/friendlyNets), a genome-scale metabolic model of Bacillus thuringiensis. It holds 3 reactions.
The model file names no subsystems; reactions are grouped by the subsystem or pathway that their identifiers have in BiGG, VMH, KEGG or MetaCyc, so a group may be only a fragment of its pathway.

reaction | equation | compartment | EC | gene rule | PMID
rxn25474_c0: RXN-9277 | NADPH + O2 + H+ + 3-Octaprenyl-4-hydroxybenzoate → 3,4-dihydroxy-5-all-trans-octaprenylbenzoate + H2O + NADP | cytosol | 1.14.13.- | - | -
rxn22114_c0: 3-octaprenyl-4,5-dihydroxybenzoate methyltransferase | S-Adenosyl-L-methionine + 3,4-dihydroxy-5-all-trans-octaprenylbenzoate → S-Adenosyl-homocysteine + H+ + 3-(3,7,11,15,19,23-octamethyltetracosa-2,6,10,14,18,22-hexaenyl) -4-hydroxy-5-methoxy-benzoic acid | cytosol | 2.1.1.114 | - | -
rxn25479_c0: RXN-9283 | 3-(3,7,11,15,19,23-octamethyltetracosa-2,6,10,14,18,22-hexaenyl) -4-hydroxy-5-methoxy-benzoic acid + H+ → CO2 + 2-Octaprenyl-6-methoxyphenol | cytosol | 4.1.1.- | - | -